One subsystem of AGORA2 Salmonella enterica subsp enterica serovar Newport str SL254, a genome-scale metabolic model of Salmonella enterica subsp enterica serovar Newport str SL254, version 2.01: 13 reactions and 19 genes.

1. D-Glutamate hydro-lyase (cyclizing)
   D-Glutamate <=> 5-Oxo-D-proline + Water  (cytosol)
   Genes: MB33_RS05170

2. glutamate racemase, EC 5.1.1.3
   D-Glutamate <=> L-glutamate  (cytosol)
   Genes: 423368.8.4453.peg
   MetaNetX MNXR31606

3. L-Alanine Transaminase, EC 2.6.1.2
   2-Oxoglutarate + L-alanine <=> L-glutamate + Pyruvate  (cytosol)
   Genes: 423368.8.2597.peg
   Rhea 19456; KEGG R00258; MetaNetX MNXR95698

4. ATP:L-glutamate 1-phosphotransferase
   ATP + L-glutamate + proton <=> ADP + L-Glutamyl 1-phosphate  (cytosol)
   Genes: MB33_RS03405 or WP_000111274.1

5. Glutamine Synthetase, EC 6.3.1.2
   ATP + L-glutamate + Ammonium => ADP + L-glutamine + proton + hydrogenphosphate  (cytosol)
   Genes: 423368.8.4285_18.peg
   Rhea 16172; KEGG R00253; MetaNetX MNXR100024

6. glutaminase, EC 1.4.1.13, 1.4.7.1, 3.5.1.2, 3.5.1.38, 4.3.3.6, 6.3.4.2, 6.3.5.2, 6.3.5.4, 6.3.5.5
   L-glutamine + Water => L-glutamate + Ammonium  (cytosol)
   Genes: 423368.8.1748.peg
   Rhea 15892; KEGG R00256; MetaNetX MNXR100030

7. Glutamate Decarboxylase, EC 4.1.1.15
   L-glutamate + proton => 4-Aminobutanoate + Carbon dioxide  (cytosol)
   Genes: WP_001278580.1 or WP_000978691.1
   Rhea 17788; KEGG R00261; MetaNetX MNXR95942

8. 4-aminobutyrate transaminase, EC 2.6.1.19
   4-Aminobutanoate + 2-Oxoglutarate => L-glutamate + Succinic semialdehyde  (cytosol)
   Genes: MB33_RS04875

9. glutamate dehydrogenase (NADP), EC 1.4.1.4
   L-glutamate + Water + Nicotinamide adenine dinucleotide phosphate <=> 2-Oxoglutarate + proton + Nicotinamide adenine dinucleotide phosphate - reduced + Ammonium  (cytosol)
   Genes: 423368.8.1520_8.peg
   MetaNetX MNXR82980

10. L-Glutamate:NADP+ oxidoreductase (transaminating), EC 1.4.1.13
   2 L-glutamate + Nicotinamide adenine dinucleotide phosphate <=> 2-Oxoglutarate + L-glutamine + proton + Nicotinamide adenine dinucleotide phosphate - reduced  (cytosol)
   Genes: (MB33_RS05115 or MB33_RS02080 or MB33_RS06015) and MB33_RS02085
   MetaNetX MNXR31609

11. glutamate synthase (NADH2), EC 1.4.1.13
   2-Oxoglutarate + L-glutamine + proton + Nicotinamide adenine dinucleotide - reduced => 2 L-glutamate + Nicotinamide adenine dinucleotide  (cytosol)
   Genes: 423368.8.2744_2.peg or 423368.8.3620_1.peg or 423368.8.3621_2.peg
   MetaNetX MNXR31608

12. 1-pyrroline-5-carboxylate dehydrogenase, EC 1.5.1.12
   1-Pyrroline-5-carboxylate + 2 Water + Nicotinamide adenine dinucleotide => L-glutamate + proton + Nicotinamide adenine dinucleotide - reduced  (cytosol)
   Genes: MB33_RS12905
   MetaNetX MNXR69619

13. 1-pyrroline-5-carboxylate dehydrogenase, EC 1.5.1.12
   L-Glutamate 5-semialdehyde + Water + Nicotinamide adenine dinucleotide => L-glutamate + 2 proton + Nicotinamide adenine dinucleotide - reduced  (cytosol)
   Genes: MB33_RS12905
   MetaNetX MNXR32297

Genes: MB33_RS04875, 423368.8.2597.peg, MB33_RS03405, WP_000111274.1, 423368.8.4285_18.peg, WP_001278580.1, WP_000978691.1, 423368.8.1520_8.peg, MB33_RS05170, 423368.8.1748.peg, MB33_RS05115, MB33_RS02080, MB33_RS06015, MB33_RS02085, 423368.8.4453.peg, 423368.8.2744_2.peg, 423368.8.3620_1.peg, 423368.8.3621_2.peg, MB33_RS12905

Subsystem: Glutamate metabolism